blankName (saracardoso/Metabolic_Models), a genome-scale metabolic model of Homo sapiens: subsystems with one or two reactions

Fatty acid desaturation (odd-chain)
- H+ + heptadecanoyl-CoA + NADPH + O2 → (10Z)-heptadecenoyl-CoA + 2 H2O + NADP+ in the cytosol. MAR02288 (EC 1.14.19.1), encoded by SCD or SCD5. Closed in the default model.
- H+ + heptadecanoyl-CoA + NADPH + O2 → 9-heptadecenoyl-CoA + 2 H2O + NADP+ in the cytosol. MAR02289 (EC 1.14.19.1), encoded by SCD or SCD5. Closed in the default model.

Lipoic acid metabolism
- H+ + lipoic acid + NADH ⇌ dihydrolipoate + NAD+ in the cytosol. MAR06397 (EC 1.8.1.4), encoded by DLD.

Beta oxidation of odd-chain fatty acids (peroxisomal)
- 10 CoA + 10 H2O + 10 NAD+ + 10 O2 + tricosanoyl-CoA → 10 acetyl-CoA + 10 H+ + 10 H2O2 + 10 NADH + propanoyl-CoA in the peroxisome. MAR03056, no gene assigned. PMID 16756494.

Urea cycle
- 2 ATP + CO2 + H2O + NH4+ → 2 ADP + carbamoyl-phosphate + 3 H+ + Pi in the mitochondria. Carbon-Dioxide:Ammonia Ligase (ADP-Forming, Carbamate-Phosphorylating) (EC 6.3.4.16), encoded by CPS1. PMID 15897806, 175068, 2893372, 3886433, 4347313, 7248316.
- 4-aminobutanal ⇌ 1-pyrroline + H2O in the cytosol. RE0691C, no gene assigned. PMID 10047787, 7040832.

Vitamin C metabolism
- monodehydroascorbate → dehydroascorbic acid + H+ in the cytosol. RE2898C (EC 1.1.1.188), no gene assigned. PMID 11160563.

Vitamin B2 metabolism
- FAD + H2O → AMP + 2 H+ + FMN in the extracellular. FAD Diphosphatase, encoded by ENPP1.

CoA catabolism
- H2O + CoA → Pi + dephospho-CoA in the extracellular. Lysosomal Acid Phosphorylase (CoA), no gene assigned. Closed in the default model.

Hippurate metabolism
- ATP + CoA + benzoate → AMP + PPi + Benzoyl Coenzyme A in the mitochondria. Benzoyl Coenzyme A Formation, no gene assigned. PMID 20849615, 23342949. Closed in the default model.
- glycine + Benzoyl Coenzyme A → CoA + H+ + hippurate in the mitochondria. Hippurate (Benzoylglycinate) Formation, no gene assigned. PMID 20849615, 23342949. Closed in the default model.